AGORA 1.03 Vibrio fluvialis 560, a genome-scale metabolic model of Vibrio fluvialis 560: subsystems with one or two reactions

- (2-Aminoethyl)phosphonate + pyruvate => L-alanine + Phosphonoacetaldehyde in the cytosol. 2 aminoethylphosphonate pyruvate transaminase, encoded by g.244760.CDS.2239.
Subsystem: Phosphonate and phosphinate metabolism

- hydroxymethylglutathione + NAD+ <=> S-formylglutathionate(1-) + H+ + NADH in the cytosol. formaldehyde dehydrogenase (EC 1.1.1, 1.1.1.284), encoded by g.244760.CDS.1027.
- S-(hydroxymethyl)glutathione(1-) + NADP+ <=> S-formylglutathionate(1-) + H+ + NADPH in the cytosol. S-(hydroxymethyl)glutathione:NADP+ oxidoreductase, encoded by g.244760.CDS.1027.
Subsystem: Methane metabolism

- dTTP + D-Glucose 1-phosphate + H+ => dTDP-glucose(2-) + Diphosphate in the cytosol. Glucose-1-Phosphate Thymidylyltransferase (EC 2.7.7.24), encoded by g.244760.CDS.2632.
- dTDP-glucose(2-) => dTDP-4-dehydro-6-deoxy-alpha-D-glucose(2-) + H2O in the cytosol. DTDPglucose 4, 6-Dehydratase (EC 4.2.1.46), encoded by g.244760.CDS.2220.
Subsystem: Nucleotide sugar metabolism

- D-Galactarate => 5-Dehydro-4-deoxy-D-glucarate + H2O in the cytosol. galactarate dehydratase (EC 4.2.1.42), encoded by g.244760.CDS.2220.
Subsystem: Ascorbate and aldarate metabolism

- L-Glutamyl-tRNA(Glu) + H+ + NADPH => L-Glutamate 1-semialdehyde + NADP+ + tRNA (Glu) in the cytosol. glutamyl-tRNA reductase (EC 1.2.1.70), encoded by g.244760.CDS.254.
- ATP + L-glutamate(1-) + tRNA (Glu) => AMP + L-Glutamyl-tRNA(Glu) + Diphosphate in the cytosol. Glutamyl-tRNA synthetase (EC 6.1.1, 6.1.1.17, 6.1.1.24), encoded by g.244760.CDS.1275.
Subsystem: tRNA Charging

- H2O + Isochorismate => 2,3-Dihydro-2,3-dihydroxybenzoate + pyruvate in the cytosol. isochorismatase (EC 3.3.2.1), encoded by g.244760.CDS.1418 or g.244760.CDS.2057 or g.244760.CDS.1292.
Subsystem: Biosynthesis of siderophore group nonribosomal peptides

- L-cysteate(1-) + H+ => CO2 + Taurine in the cytosol. 3-Sulfoalanine Carboxy-Lyase (EC 4.1.1.15, 4.1.1.29), encoded by g.244760.CDS.501.
Subsystem: Taurine and hypotaurine metabolism

- GT1b + H2O => N-acetylneuraminate + GD1b in the cytosol. Sialidase, Cytosol (Neu2), encoded by g.244760.CDS.582 or g.244760.CDS.3132.
Subsystem: O-Glycan degradation

- H2O + Phosphonoacetaldehyde => acetaldehyde + phosphate in the cytosol. phosphonoacetaldehyde hydrolase, encoded by g.244760.CDS.2024.
Subsystem: Aminophosphonate metabolism

- H2O + pantetheine => cysteaminium + (R)-Pantothenate in the cytosol. (R)-Pantetheine Amidohydrolase (EC 3.5.1.92), encoded by g.244760.CDS.3327 or g.244760.CDS.2338.
- N-[(R)-pantothenoyl]-L-cysteinate + ATP <=> N-((R)-4-Phosphopantothenoyl)-L-cysteine + ADP + H+ in the cytosol. ATP:Pantothenate 4-Phosphotransferase (EC 2.7.1.33), encoded by g.244760.CDS.721.
Subsystem: CoA catabolism

- NADP+ + Protein dithiol <=> H+ + NADPH + Protein disulfide in the cytosol. NADPH protein-disulfide oxidoreductase, encoded by g.244760.CDS.496.
- H2O + Peptide-L-methionine + Oxidized thioredoxin <=> Peptide-L-methionine (R)-S-oxide + Reduced thioredoxin in the cytosol. Peptide-methionine thioredoxin-disulfide S-oxidoreductase, encoded by g.244760.CDS.2709 or g.244760.CDS.2850 or g.244760.CDS.2513 or g.244760.CDS.275.
Subsystem: Others

- NAD+ + All-trans-Retinol <=> H+ + NADH + All-trans-Retinal in the cytosol. Retinol Dehydrogenase (All-Trans) (EC 1.1.1.1, 1.1.1.105), encoded by g.244760.CDS.3490 or g.244760.CDS.19 or g.244760.CDS.1404 or g.244760.CDS.1874.
Subsystem: Vitamin A metabolism

- choloyl-CoA(4-) + H2O => Cholate + CoA + H+ in the cytosol. Palmitoyl Coenzyme A Hydrolase, encoded by g.244760.CDS.1688.
- NAD+ + 5beta-cholestane-3alpha,7alpha,26-triol <=> H+ + NADH + 3alpha,7alpha-dihydroxy-5beta-cholestan-26-al in the cytosol. Alcohol Dehydrogenase Bile Acid Biosynthesis, encoded by g.244760.CDS.3490 or g.244760.CDS.19 or g.244760.CDS.1874 or g.244760.CDS.1404.
Subsystem: Bile acid synthesis

- ATP + Lipoate <=> lipoyl-AMP(1-) + Diphosphate in the cytosol. RE1944 (EC 2.7.7.63, 6.3.1.20), encoded by g.244760.CDS.2842 or g.244760.CDS.3434 or g.244760.CDS.3841.
Subsystem: Lipoate metabolism

- H2O + Sedoheptulose 1,7-bisphosphate => phosphate + Sedoheptulose 7-phosphate in the cytosol. Sedoheptulose 1,7-bisphosphate 1-phosphohydrolase, encoded by g.244760.CDS.166.
Subsystem: Carbon fixation in photosynthetic organisms

- H2O + Se-Adenosylselenohomocysteine => Adenosine + Selenohomocysteine in the cytosol. Se-Adenosylselenohomocysteine Hydrolase (EC 3.3.1.1), encoded by g.244760.CDS.1418 or g.244760.CDS.2057 or g.244760.CDS.1292.
Subsystem: Selenoamino acid metabolism

- Naphthyl-2-methyl-succinic acid + Succinyl-CoA <=> Naphthyl-2-methyl-succinyl-CoA + Succinate in the cytosol. Acetyl-CoA:acetoacetyl-CoA transferase, alpha subunit (EC 2.8.3.8), encoded by g.244760.CDS.1182.
Subsystem: Naphthalene degradation